One subsystem of Carnobacterium_maltaromaticum_A41_bc85_testmultiplegenomes (TheMEMOLab/SalmonMicrobialGenomeAtlas_SMGA), a genome-scale metabolic model of Carnobacterium maltaromaticum: 6 reactions and 12 genes.

1. D-alanine transaminase, EC 2.6.1.21
   2-Oxoglutarate + D-alanine ⇌ D-Glutamate + Pyruvate  (cytosol)
   Genes: Carnobacterium_maltaromaticum_A41_bc85__testmultiplegenomes.RAST.CDS.1336 or Carnobacterium_maltaromaticum_A41_bc85__testmultiplegenomes.RAST.CDS.1335

2. glutamate racemase, EC 5.1.1.3
   D-Glutamate ⇌ L-glutamate  (cytosol)
   Genes: Carnobacterium_maltaromaticum_A41_bc85__testmultiplegenomes.RAST.CDS.2574

3. Glutamine Synthetase, EC 6.3.1.2
   ATP + L-glutamate + Ammonium → ADP + L-glutamine + H+ + phosphate  (cytosol)
   Genes: Carnobacterium_maltaromaticum_A41_bc85__testmultiplegenomes.RAST.CDS.2404

4. glutaminase, EC 1.4.1.13, 1.4.7.1, 3.5.1.2
   L-glutamine + H2O → L-glutamate + Ammonium  (cytosol)
   Genes: (Carnobacterium_maltaromaticum_A41_bc85__testmultiplegenomes.RAST.CDS.2009 or Carnobacterium_maltaromaticum_A41_bc85__testmultiplegenomes.RAST.CDS.2010) or Carnobacterium_maltaromaticum_A41_bc85__testmultiplegenomes.RAST.CDS.2011

5. Glutamate Decarboxylase, EC 4.1.1.15
   L-glutamate + H+ → 4-Aminobutanoate + CO2  (cytosol)
   Genes: Carnobacterium_maltaromaticum_A41_bc85__testmultiplegenomes.RAST.CDS.4224 or Carnobacterium_maltaromaticum_A41_bc85__testmultiplegenomes.RAST.CDS.850 or Carnobacterium_maltaromaticum_A41_bc85__testmultiplegenomes.RAST.CDS.851 or Carnobacterium_maltaromaticum_A41_bc85__testmultiplegenomes.RAST.CDS.428

6. glutamate dehydrogenase (NADP), EC 1.4.1.13, 1.4.1.3, 1.4.1.4
   L-glutamate + H2O + NADP+ ⇌ 2-Oxoglutarate + H+ + NADPH + Ammonium  (cytosol)
   Genes: Carnobacterium_maltaromaticum_A41_bc85__testmultiplegenomes.RAST.CDS.1611

Genes: Carnobacterium_maltaromaticum_A41_bc85__testmultiplegenomes.RAST.CDS.1336, Carnobacterium_maltaromaticum_A41_bc85__testmultiplegenomes.RAST.CDS.1335, Carnobacterium_maltaromaticum_A41_bc85__testmultiplegenomes.RAST.CDS.2404, Carnobacterium_maltaromaticum_A41_bc85__testmultiplegenomes.RAST.CDS.4224, Carnobacterium_maltaromaticum_A41_bc85__testmultiplegenomes.RAST.CDS.850, Carnobacterium_maltaromaticum_A41_bc85__testmultiplegenomes.RAST.CDS.851, Carnobacterium_maltaromaticum_A41_bc85__testmultiplegenomes.RAST.CDS.428, Carnobacterium_maltaromaticum_A41_bc85__testmultiplegenomes.RAST.CDS.1611, Carnobacterium_maltaromaticum_A41_bc85__testmultiplegenomes.RAST.CDS.2009, Carnobacterium_maltaromaticum_A41_bc85__testmultiplegenomes.RAST.CDS.2010, Carnobacterium_maltaromaticum_A41_bc85__testmultiplegenomes.RAST.CDS.2011, Carnobacterium_maltaromaticum_A41_bc85__testmultiplegenomes.RAST.CDS.2574

Subsystem: Glutamate metabolism